16bestgem Thalassiosira pseudonana, a genome-scale metabolic model of Thalassiosira pseudonana: subsystems with one or two reactions (part 8 of 8)

cyanate degradation
- carbamate + 2 H+ -> CO2 + ammonium in the cytosol. cyanase, no gene assigned.
- H+ + hydrogencarbonate <-> CO2 + H2O in the cytosol. alpha carbonic anhydrase of nostoc-like protein, encoded by (THAPSDRAFT_8968) or (THAPSDRAFT_31215 and THAPSDRAFT_5284) or (THAPSDRAFT_22596) or (THAPSDRAFT_22257 and THAPSDRAFT_22391 and THAPSDRAFT_262009 and THAPSDRAFT_262006).

muropeptide degradation
- L-alanyl-D-glutamate <-> L-alanyl-L-glutamate in the cytosol. L-alanyl-gamma-glutamate epimerase, encoded by THAPSDRAFT_32882.

glycerol-3-phosphate to cytochrome bo oxidase electron transfer
- a ubiquinone + sn-glycerol 3-phosphate -> a ubiquinol + glycerone phosphate in the cytosol. sn-glycerol 3-phosphate:ubiquinone oxidoreductase, encoded by (THAPSDRAFT_41505) or (THAPSDRAFT_20622) or (THAPSDRAFT_260786) or (THAPSDRAFT_4660).

NADH to cytochrome bo oxidase electron transfer II
- H+ + a ubiquinone + NADH -> a ubiquinol + NAD+ in the cytosol. NADH dehydrogenase (ubiquinone-8 ), encoded by (THAPSDRAFT_38261) or (THAPS_35642) or (THAPSDRAFT_8838) or (THAPSDRAFT_23249) or (THAPSDRAFT_34739) or (THAPS_6704) or (THAPSDRAFT_24653) or (THAPSDRAFT_26002) or (THAPSDRAFT_687) or (THAPSDRAFT_6361 and THAPSDRAFT_38312) or (THAPSDRAFT_36673) or (THAPSDRAFT_25692) or (THAPSDRAFT_21599) or (THAPSDRAFT_38602) or (THAPSDRAFT_36673 and THAPSDRAFT_38312 and THAPSDRAFT_6361 and THAPSDRAFT_687) or (THAPSDRAFT_2653) or (THAPSDRAFT_29850) or (THAPSDRAFT_735) or (THAPSDRAFT_24132).

nitrate reduction VIIIb (dissimilatory)
- H+ + a ubiquinone + NADH -> a ubiquinol + NAD+ in the cytosol. NADH dehydrogenase (ubiquinone-8 ), encoded by (THAPSDRAFT_38261) or (THAPS_35642) or (THAPSDRAFT_8838) or (THAPSDRAFT_23249) or (THAPSDRAFT_34739) or (THAPS_6704) or (THAPSDRAFT_24653) or (THAPSDRAFT_26002) or (THAPSDRAFT_687) or (THAPSDRAFT_6361 and THAPSDRAFT_38312) or (THAPSDRAFT_36673) or (THAPSDRAFT_25692) or (THAPSDRAFT_21599) or (THAPSDRAFT_38602) or (THAPSDRAFT_36673 and THAPSDRAFT_38312 and THAPSDRAFT_6361 and THAPSDRAFT_687) or (THAPSDRAFT_2653) or (THAPSDRAFT_29850) or (THAPSDRAFT_735) or (THAPSDRAFT_24132).

NADH to cytochrome bd oxidase electron transfer II
- H+ + a ubiquinone + NADH -> a ubiquinol + NAD+ in the cytosol. NADH dehydrogenase (ubiquinone-8 ), encoded by (THAPSDRAFT_38261) or (THAPS_35642) or (THAPSDRAFT_8838) or (THAPSDRAFT_23249) or (THAPSDRAFT_34739) or (THAPS_6704) or (THAPSDRAFT_24653) or (THAPSDRAFT_26002) or (THAPSDRAFT_687) or (THAPSDRAFT_6361 and THAPSDRAFT_38312) or (THAPSDRAFT_36673) or (THAPSDRAFT_25692) or (THAPSDRAFT_21599) or (THAPSDRAFT_38602) or (THAPSDRAFT_36673 and THAPSDRAFT_38312 and THAPSDRAFT_6361 and THAPSDRAFT_687) or (THAPSDRAFT_2653) or (THAPSDRAFT_29850) or (THAPSDRAFT_735) or (THAPSDRAFT_24132).

cis-zeatin biosynthesis
- prenyl diphosphate + an adenosine37 in tRNA -> N6-(3-methylbut-2-en-1-yl)-adenosine37 in tRNA + diphosphate in the cytosol. IPP transferase, encoded by THAPSDRAFT_4940.

methylphosphonate degradation I
- 5-phospho-α-D-ribose 1,2-cyclic phosphate + H2O -> H+ + α-D-ribose 1,5-bisphosphate in the cytosol. phosphoribosyl 1,2-cyclic phosphodiesterase, encoded by THAPSDRAFT_20601.

proline to cytochrome bo oxidase electron transfer
- a ubiquinone + L-proline -> a ubiquinol + H+ + (S)-1-pyrroline-5-carboxylate in the cytosol. proline dehydrogenase, encoded by THAPSDRAFT_32485.

ketogluconate metabolism
- 2,5-didehydro-D-gluconate + NADPH + H+ -> 2-keto-L-gulonate + NADP+ in the cytosol. 2-dehydro-L-idonate:NADP+ 5-oxidoreductase, encoded by THAPSDRAFT_262567.

caffeine degradation III (bacteria, via demethylation)
- xanthine + NAD+ + H2O <-> urate + NADH + H+ in the cytosol. xanthine:NAD+ oxidoreductase, encoded by THAPSDRAFT_270071.
- xanthine + dioxygen + H2O -> urate + hydrogen peroxide in the cytosol. Xanthine:oxygen oxidoreductase, encoded by THAPSDRAFT_270071.

theophylline degradation
- xanthine + NAD+ + H2O <-> urate + NADH + H+ in the cytosol. xanthine:NAD+ oxidoreductase, encoded by THAPSDRAFT_270071.
- xanthine + dioxygen + H2O -> urate + hydrogen peroxide in the cytosol. Xanthine:oxygen oxidoreductase, encoded by THAPSDRAFT_270071.

lipoate biosynthesis and incorporation I
- an octanoyl-[acp] + a [lipoyl-carrier protein]-L-lysine -> a [lipoyl-carrier protein] N6-octanoyl-L-lysine + a soluble [acyl-carrier protein] + H+ in the cytosol. lipoate protein ligase B, encoded by (THAPSDRAFT_21159) or (THAPS_263147) or (THAPSDRAFT_10314) or (THAPSDRAFT_32016) or (THAPSDRAFT_24950 and THAPSDRAFT_3777 and THAPSDRAFT_10100 and THAPSDRAFT_11722 and THAPSDRAFT_268354 and THAPSDRAFT_21000 and THAPSDRAFT_9299 and THAPSDRAFT_24952 and THAPSDRAFT_10013 and THAPSDRAFT_10016 and THAPSDRAFT_23143 and THAPSDRAFT_bd727 and THAPSDRAFT_6211 and THAPS_11028 and THAPSDRAFT_8727 and THAPSDRAFT_24953 and THAPSDRAFT_11138 and THAPSDRAFT_3035 and THAPSDRAFT_3215 and THAPSDRAFT_23653 and THAPSDRAFT_22651 and THAPSDRAFT_23152 and THAPSDRAFT_11267 and THAPSDRAFT_3036 and THAPSDRAFT_3591 and THAPSDRAFT_8221 and THAPSDRAFT_269826 and THAPSDRAFT_21850 and THAPSDRAFT_10098 and THAPSDRAFT_268403 and THAPSDRAFT_20999 and THAPSDRAFT_11266 and THAPSDRAFT_10693 and THAPSDRAFT_4058 and THAPSDRAFT_2604 and THAPSDRAFT_21001 and THAPSDRAFT_9297 and THAPSDRAFT_8897 and THAPSDRAFT_264690 and THAPSDRAFT_7955 and THAPSDRAFT_2524 and THAPS_10816 and THAPSDRAFT_22495).
- 2 S-adenosyl-L-methionine + a [lipoyl-carrier protein] N6-octanoyl-L-lysine + an [Fe-S] cluster scaffold protein carrying a [4Fe-4S]+2 cluster + 6 H+ + 2 a reduced ferredoxin [iron-sulfur] cluster -> 2 L-methionine + an [Fe-S] cluster scaffold protein + a [lipoyl-carrier protein]-N6-[(R)-dihydrolipoyl]-L-lysine + 2 5'-deoxyadenosine + 2 S2- + 4 Fe2+ + 2 an oxidized ferredoxin [iron-sulfur] cluster in the cytosol. lipoic acid synthetase, encoded by (THAPSDRAFT_19048 and THAPSDRAFT_31885 and THAPSDRAFT_31472 and THAPS_263127) or (THAPSDRAFT_31845) or (THAPSDRAFT_22350) or (THAPS_6885) or (THAPSDRAFT_46) or (THAPSDRAFT_31673) or (THAPSDRAFT_31845 and THAPSDRAFT_31673) or (THAPS_263147).

guaiacol biosynthesis
- S-adenosyl-L-methionine + catechol -> guaiacol + S-adenosyl-L-homocysteine + H+ in the cytosol. catecho O-methyltransferase, encoded by (THAPSDRAFT_32375 and THAPSDRAFT_268192) or (THAPSDRAFT_261719 and THAPSDRAFT_2039).

actinorhodin biosynthesis
- a 3,5,7,9,11,13,15-hepta-oxo-hexadecanoyl-[PKS-acp] + NADPH + H+ -> 9-hydroxy-3,5,7,11,13,15-hexaoxohexadecanoyl-[PKS-acp] + NADP+ in the cytosol. aldo/keto reductase, encoded by (THAPS_7191) or (THAPSDRAFT_21939) or (THAPSDRAFT_16612) or (THAPS_35224 and THAPSDRAFT_15267) or (THAPSDRAFT_21722 and THAPSDRAFT_7645 and THAPSDRAFT_23137) or (THAPSDRAFT_30310) or (THAPSDRAFT_261394) or (THAPSDRAFT_bd1182) or (THAPSDRAFT_22197) or (THAPS_28998) or (THAPS_7037) or (THAPSDRAFT_261802) or (THAPSDRAFT_16372) or (THAPSDRAFT_30895) or (THAPSDRAFT_262567) or (THAPSDRAFT_7805) or (THAPSDRAFT_261284) or (THAPSDRAFT_4804) or (THAPSDRAFT_40021).

delta-carotene biosynthesis
- all-trans-lycopene -> δ-carotene in the cytosol. rxn04772, encoded by THAPSDRAFT_270357.
- δ-carotene -> α-carotene in the cytosol. rxn04771, encoded by THAPSDRAFT_270357.

lutein biosynthesis
- δ-carotene -> α-carotene in the cytosol. rxn04771, encoded by THAPSDRAFT_270357.

okenone biosynthesis
- all-trans-lycopene -> γ-carotene in the cytosol. rxn03646, encoded by THAPSDRAFT_270357.

chlorobactene biosynthesis
- all-trans-lycopene -> γ-carotene in the cytosol. rxn03646, encoded by THAPSDRAFT_270357.

beta-carotene biosynthesis
- all-trans-lycopene -> γ-carotene in the cytosol. rxn03646, encoded by THAPSDRAFT_270357.
- γ-carotene -> β-carotene in the cytosol. rxn11574, encoded by THAPSDRAFT_270357.

isorenieratene biosynthesis I (actinobacteria)
- all-trans-lycopene -> γ-carotene in the cytosol. rxn03646, encoded by THAPSDRAFT_270357.
- γ-carotene -> β-carotene in the cytosol. rxn11574, encoded by THAPSDRAFT_270357.

chlorophyll a biosynthesis III
- chlorophyllide a + phytyl diphosphate + H+ <-> chlorophyll a + diphosphate in the cytosol. chlorophyllide-a:phytyl-diphosphate phytyltransferase, encoded by THAPSDRAFT_4748.

succinate to plastoquinol oxidase
- succinate [extracellular] + a plastoquinone [cytosol] -> fumarate [extracellular] + a plastoquinol [cytosol]. succinate dehydrogenase flavoprotein subunit, encoded by (THAPSDRAFT_270145) or (THAPSDRAFT_42475) or (THAPSDRAFT_32945) or (THAPSDRAFT_9849) or (THAPSDRAFT_269017).

serotonin and melatonin biosynthesis
- L-tryptophan + a 5,6,7,8-tetrahydropteridine + dioxygen -> 5-hydroxy-L-tryptophan + a 4a-hydroxytetrahydropteridine in the cytosol. L-tryptophan hydroxylase, encoded by THAPSDRAFT_bd415.
- 5-hydroxy-L-tryptophan + H+ -> serotonin + CO2 in the cytosol. 5-hydroxytryptophan decarboxylase, encoded by (THAPSDRAFT_264347) or (THAPSDRAFT_31358).

zymosterol biosynthesis
- lanosterol + 3 dioxygen + 3 a reduced [NADPH-hemoprotein reductase] -> 4,4-dimethyl-5-α-cholesta-8,14,24-trien-3-β-ol + formate + 3 an oxidized [NADPH-hemoprotein reductase] + 4 H2O + H+ in the cytosol. Lanosterol,NADPH:oxygen oxidoreductase (14-methyl cleaving), encoded by (THAPSDRAFT_33926) or (THAPSDRAFT_264647).
- NADPH + H+ + 4,4-dimethyl-5-α-cholesta-8,14,24-trien-3-β-ol -> 14-demethyllanosterol + NADP+ in the cytosol. 14-demethyllanosterol Δ14 reductase, encoded by (THAPSDRAFT_2186) or (THAPSDRAFT_37430).

ergosterol biosynthesis I
- S-adenosyl-L-methionine + zymosterol -> H+ + S-adenosyl-L-homocysteine + fecosterol in the cytosol. sterol 24-C-methyltransferase, encoded by (THAPSDRAFT_36203) or (THAPSDRAFT_32029) or (THAPSDRAFT_36203 and THAPSDRAFT_32029).
- episterol + dioxygen + 2 a ferrocytochrome b5 + 2 H+ -> ergosta-5,7,24(28)-trien-3β-ol + 2 H2O + 2 a ferricytochrome b5 in the cytosol. C-5 sterol desaturase, encoded by (THAPSDRAFT_3126) or (THAPS_10850).

salidroside biosynthesis
- H+ + (4-hydroxyphenyl)acetaldehyde + NADH -> 4-tyrosol + NAD+ in the cytosol. 4-Hydroxyphenylethanol:NAD+ oxidoreductase, encoded by (THAPSDRAFT_26523) or (THAPSDRAFT_268548) or (THAPSDRAFT_263350) or (THAPSDRAFT_26523 and THAPSDRAFT_268548) or (THAPSDRAFT_24928) or (THAPSDRAFT_261172).
- L-tyrosine + H+ -> tyramine + CO2 in the cytosol. L-Tyrosine carboxy-lyase, encoded by (THAPSDRAFT_264347) or (THAPSDRAFT_31358).

catecholamine biosynthesis
- L-tyrosine + a 5,6,7,8-tetrahydropteridine + dioxygen -> L-dopa + a 4a-hydroxytetrahydropteridine in the cytosol. L-tyrosine hydroxylase, encoded by THAPSDRAFT_bd415.
- H+ + L-dopa -> dopamine + CO2 in the cytosol. 3-Hydroxy-L-tyrosine carboxy-lyase, encoded by (THAPSDRAFT_264347) or (THAPSDRAFT_31358).

betaxanthin biosynthesis (via dopamine)
- H+ + L-dopa -> dopamine + CO2 in the cytosol. 3-Hydroxy-L-tyrosine carboxy-lyase, encoded by (THAPSDRAFT_264347) or (THAPSDRAFT_31358).

L-dopa degradation II (bacterial)
- H+ + L-dopa -> dopamine + CO2 in the cytosol. 3-Hydroxy-L-tyrosine carboxy-lyase, encoded by (THAPSDRAFT_264347) or (THAPSDRAFT_31358).

betaxanthin biosynthesis
- H+ + L-dopa -> dopamine + CO2 in the cytosol. 3-Hydroxy-L-tyrosine carboxy-lyase, encoded by (THAPSDRAFT_264347) or (THAPSDRAFT_31358).
- S-adenosyl-L-methionine + dopamine -> H+ + S-adenosyl-L-homocysteine + 3-methoxytyramine in the cytosol. S-Adenosyl-L-methionine:catechol O-methyltransferase, encoded by (THAPSDRAFT_32375 and THAPSDRAFT_268192) or (THAPSDRAFT_261719 and THAPSDRAFT_2039).

hypotaurine degradation
- acetaldehyde + H2O + NAD+ -> acetate + NADH + 2 H+ in the cytosol. aldehyde dehydrogenase, encoded by (THAPSDRAFT_268262) or (THAPS_35420) or (THAPSDRAFT_268550 and THAPSDRAFT_25016) or (THAPSDRAFT_25495) or (THAPSDRAFT_21238) or (THAPSDRAFT_34368) or (THAPSDRAFT_24233) or (THAPSDRAFT_268550) or (THAPSDRAFT_32789) or (THAPSDRAFT_25016).

sterol biosynthesis (methylotrophs)
- NADPH + H+ + 4,4-dimethyl-5-α-cholesta-8,14,24-trien-3-β-ol -> 14-demethyllanosterol + NADP+ in the cytosol. 14-demethyllanosterol Δ14 reductase, encoded by (THAPSDRAFT_2186) or (THAPSDRAFT_37430).

fatty acid alpha-oxidation II
- a 3-methyl-branched 2,3,4-saturated fatty acyl-CoA + 2-oxoglutarate + dioxygen -> a 2-hydroxy-3-methyl-branched 2,3,4-saturated fatty acyl-CoA + succinate + CO2 in the cytosol. 3-methyl-branched fatty acyl-CoA 2-hydroxylase, encoded by THAPSDRAFT_11557.

aspirin triggered resolvin E biosynthesis
- (7E,9E,11Z,14Z,18R,16E)-(5S,6S)-5,6-epoxyicosa-15-hydroxy-7,9,11,14,18-pentaenoate + H2O -> resolvin E1 in the cytosol. RXN66-496, encoded by (THAPSDRAFT_269777) or (THAPSDRAFT_4940).

taurine biosynthesis II
- (R)-4'-phosphopantothenate + L-cysteine + ATP -> H+ + (R)-4'-phosphopantothenoyl-L-cysteine + diphosphate + AMP in the cytosol. (R)-4'-Phosphopantothenate:L-cysteine ligase, encoded by THAPSDRAFT_15545.

L-phenylalanine degradation I (aerobic)
- L-phenylalanine + dioxygen + a 5,6,7,8-tetrahydropteridine -> L-tyrosine + a 4a-hydroxytetrahydropteridine in the cytosol. simliar to phenylalanine-4-hydroxylase, encoded by (THAPSDRAFT_37098) or (THAPSDRAFT_bd415).

L-tyrosine biosynthesis IV
- L-phenylalanine + dioxygen + a 5,6,7,8-tetrahydropteridine -> L-tyrosine + a 4a-hydroxytetrahydropteridine in the cytosol. simliar to phenylalanine-4-hydroxylase, encoded by (THAPSDRAFT_37098) or (THAPSDRAFT_bd415).

nicotine degradation IV
- (S)-nicotine + NADPH + dioxygen -> H2O + trans-(S)-nicotine N1'-oxide + NADP+ in the cytosol. RXN66-81, encoded by (THAPSDRAFT_21176) or (THAPSDRAFT_10396) or (THAPSDRAFT_7817) or (THAPS_35721 and THAPSDRAFT_29327).

aromatic biogenic amine degradation (bacteria)
- 3,4-dihydroxyphenylacetaldehyde + NAD+ + H2O -> 2 H+ + (3,4-dihydroxyphenyl)acetate + NADH in the cytosol. 3,4-Dihydroxyphenylacetaldehyde:NAD+ oxidoreductase, encoded by (THAPSDRAFT_268550) or (THAPSDRAFT_21238) or (THAPSDRAFT_34368) or (THAPSDRAFT_32789) or (THAPS_35420) or (THAPSDRAFT_24233) or (THAPSDRAFT_25016).

indole-3-acetate biosynthesis III (bacteria)
- (indol-3-yl)acetamide + H2O -> (indol-3-yl)acetate + ammonium in the cytosol. aliphatic amidase, encoded by (THAPS_23464) or (THAPSDRAFT_25861) or (THAPS_263203) or (THAPSDRAFT_22473).

indole-3-acetate biosynthesis IV (bacteria)
- (indol-3-yl)acetamide + H2O -> (indol-3-yl)acetate + ammonium in the cytosol. aliphatic amidase, encoded by (THAPS_23464) or (THAPSDRAFT_25861) or (THAPS_263203) or (THAPSDRAFT_22473).

S-adenosyl-L-methionine biosynthesis
- ATP + L-methionine + H2O -> phosphate + diphosphate + S-adenosyl-L-methionine in the cytosol. probable S-adenosylmethionine synthetase, encoded by (THAPSDRAFT_39946 and THAPSDRAFT_21815) or (THAPSDRAFT_8901) or (THAPSDRAFT_4064 and THAPSDRAFT_4068) or (THAPSDRAFT_39946) or (THAPSDRAFT_21815).

2'-deoxymugineic acid phytosiderophore biosynthesis
- ATP + L-methionine + H2O -> phosphate + diphosphate + S-adenosyl-L-methionine in the cytosol. probable S-adenosylmethionine synthetase, encoded by (THAPSDRAFT_39946 and THAPSDRAFT_21815) or (THAPSDRAFT_8901) or (THAPSDRAFT_4064 and THAPSDRAFT_4068) or (THAPSDRAFT_39946) or (THAPSDRAFT_21815).

salicylate degradation I
- salicylate + dioxygen + NADH + 2 H+ -> catechol + CO2 + H2O + NAD+ in the cytosol. salicylate,NADH:oxygen oxidoreductase (1-hydroxylating,, encoded by (THAPSDRAFT_20663) or (THAPSDRAFT_22671) or (THAPSDRAFT_5133 and THAPSDRAFT_260762 and THAPSDRAFT_22880) or (THAPSDRAFT_1961).

spermidine biosynthesis I
- H+ + S-adenosyl-L-methionine -> CO2 + S-adenosyl 3-(methylsulfanyl)propylamine in the cytosol. S-Adenosyl-L-methionine carboxy-lyase, encoded by (THAPSDRAFT_34348) or (THAPSDRAFT_20613) or (THAPSDRAFT_30804) or (THAPSDRAFT_3021) or (THAPSDRAFT_30804 and THAPSDRAFT_19813 and THAPSDRAFT_31166 and THAPSDRAFT_34233).
- putrescine + S-adenosyl 3-(methylsulfanyl)propylamine <-> H+ + spermidine + S-methyl-5'-thioadenosine in the cytosol. spermidine synthase, encoded by (THAPSDRAFT_30691) or (THAPSDRAFT_269901) or (THAPSDRAFT_30691 and THAPSDRAFT_17140) or (THAPSDRAFT_28148) or (THAPSDRAFT_17140) or (THAPSDRAFT_21371).

spermine biosynthesis
- H+ + S-adenosyl-L-methionine -> CO2 + S-adenosyl 3-(methylsulfanyl)propylamine in the cytosol. S-Adenosyl-L-methionine carboxy-lyase, encoded by (THAPSDRAFT_34348) or (THAPSDRAFT_20613) or (THAPSDRAFT_30804) or (THAPSDRAFT_3021) or (THAPSDRAFT_30804 and THAPSDRAFT_19813 and THAPSDRAFT_31166 and THAPSDRAFT_34233).
- spermidine + S-adenosyl 3-(methylsulfanyl)propylamine -> H+ + spermine + S-methyl-5'-thioadenosine in the cytosol. spermine synthase, encoded by (THAPSDRAFT_269901) or (THAPSDRAFT_30691 and THAPSDRAFT_17140) or (THAPSDRAFT_17140) or (THAPSDRAFT_262580 and THAPSDRAFT_261161 and THAPSDRAFT_264730) or (THAPSDRAFT_30691).

spermidine biosynthesis III
- H+ + S-adenosyl-L-methionine -> CO2 + S-adenosyl 3-(methylsulfanyl)propylamine in the cytosol. S-Adenosyl-L-methionine carboxy-lyase, encoded by (THAPSDRAFT_34348) or (THAPSDRAFT_20613) or (THAPSDRAFT_30804) or (THAPSDRAFT_3021) or (THAPSDRAFT_30804 and THAPSDRAFT_19813 and THAPSDRAFT_31166 and THAPSDRAFT_34233).

creatinine degradation I
- sarcosine + H2O + an oxidized electron-transfer flavoprotein + H+ -> glycine + formaldehyde + a reduced electron-transfer flavoprotein in the cytosol. sarcosine dehydrogenase, encoded by (THAPSDRAFT_263655) or (THAPSDRAFT_22864).
- dioxygen + H2O + sarcosine -> glycine + formaldehyde + hydrogen peroxide in the cytosol. oxidase, encoded by THAPSDRAFT_38272.

creatinine degradation II
- sarcosine + H2O + an oxidized electron-transfer flavoprotein + H+ -> glycine + formaldehyde + a reduced electron-transfer flavoprotein in the cytosol. sarcosine dehydrogenase, encoded by (THAPSDRAFT_263655) or (THAPSDRAFT_22864).
- dioxygen + H2O + sarcosine -> glycine + formaldehyde + hydrogen peroxide in the cytosol. oxidase, encoded by THAPSDRAFT_38272.

sedoheptulose bisphosphate bypass
- D-sedoheptulose 1,7-bisphosphate <-> glycerone phosphate + D-erythrose 4-phosphate in the cytosol. fructose-bisphosphate aldolase, encoded by (THAPSDRAFT_270396) or (THAPSDRAFT_270288) or (THAPSDRAFT_11761) or (THAPSDRAFT_21748) or (THAPSDRAFT_9617) or (THAPSDRAFT_22768) or (THAPSDRAFT_10142) or (THAPSDRAFT_19099) or (THAPSDRAFT_32736) or (THAPSDRAFT_270396 and THAPSDRAFT_270288 and THAPSDRAFT_21748).

L-cysteine biosynthesis VII (from S-sulfo-L-cysteine)
- L-serine + acetyl-CoA -> CoA + O-acetyl-L-serine in the cytosol. serine acetyltransferase, encoded by (THAPSDRAFT_12141) or (THAPSDRAFT_16842) or (THAPSDRAFT_270332) or (THAPSDRAFT_31984).

D-cycloserine biosynthesis
- L-serine + acetyl-CoA -> CoA + O-acetyl-L-serine in the cytosol. serine acetyltransferase, encoded by (THAPSDRAFT_12141) or (THAPSDRAFT_16842) or (THAPSDRAFT_270332) or (THAPSDRAFT_31984).

N-3-oxalyl-L-2,3-diaminopropanoate biosynthesis
- L-serine + acetyl-CoA -> CoA + O-acetyl-L-serine in the cytosol. serine acetyltransferase, encoded by (THAPSDRAFT_12141) or (THAPSDRAFT_16842) or (THAPSDRAFT_270332) or (THAPSDRAFT_31984).

siroheme biosynthesis
- sirohydrochlorin + Fe2+ -> 2 H+ + siroheme in the cytosol. S-Adenosyl-L-methionine:uroporphyrin-III C-methyltransferase, encoded by THAPSDRAFT_24601 and THAPSDRAFT_24431.

superpathway of polyamine biosynthesis II
- spermidine + S-adenosyl 3-(methylsulfanyl)propylamine -> H+ + spermine + S-methyl-5'-thioadenosine in the cytosol. spermine synthase, encoded by (THAPSDRAFT_269901) or (THAPSDRAFT_30691 and THAPSDRAFT_17140) or (THAPSDRAFT_17140) or (THAPSDRAFT_262580 and THAPSDRAFT_261161 and THAPSDRAFT_264730) or (THAPSDRAFT_30691).

indolmycin biosynthesis
- H+ + H2O + (S)-1-pyrroline-5-carboxylate <-> L-glutamate-5-semialdehyde in the cytosol. L-glutamate 5-semialdehyde dehydratase (spontaneous), no gene assigned.

succinate to cytochrome bd oxidase electron transfer
- a ubiquinone + succinate -> a ubiquinol + fumarate in the cytosol. succinate dehydrogenase flavoprotein subunit, encoded by (THAPSDRAFT_9849) or (THAPSDRAFT_32945) or (THAPSDRAFT_42475) or (THAPSDRAFT_270145) or (THAPSDRAFT_269017).

succinate to cytochrome bo oxidase electron transfer
- a ubiquinone + succinate -> a ubiquinol + fumarate in the cytosol. succinate dehydrogenase flavoprotein subunit, encoded by (THAPSDRAFT_9849) or (THAPSDRAFT_32945) or (THAPSDRAFT_42475) or (THAPSDRAFT_270145) or (THAPSDRAFT_269017).

4-aminobutanoate degradation IV
- succinate semialdehyde + H2O + NAD+ -> succinate + NADH + 2 H+ in the cytosol. Succinate-semialdehyde:NAD+ oxidoreductase, encoded by THAPSDRAFT_268262.

N-methylpyrrolidone degradation
- succinate semialdehyde + H2O + NAD+ -> succinate + NADH + 2 H+ in the cytosol. Succinate-semialdehyde:NAD+ oxidoreductase, encoded by THAPSDRAFT_268262.

4-hydroxyphenylacetate degradation
- succinate semialdehyde + NADP+ + H2O -> succinate + NADPH + 2 H+ in the cytosol. Succinate-semialdehyde:NADP+ oxidoreductase, encoded by THAPSDRAFT_268262.

nicotine degradation II (pyrrolidine pathway)
- succinate semialdehyde + NADP+ + H2O -> succinate + NADPH + 2 H+ in the cytosol. Succinate-semialdehyde:NADP+ oxidoreductase, encoded by THAPSDRAFT_268262.

dissimilatory sulfate reduction I (to hydrogen sufide))
- ATP + H+ + sulfate <-> adenosine 5'-phosphosulfate + diphosphate in the cytosol. ATP sulfurylase, encoded by (THAPSDRAFT_1326) or (THAPSDRAFT_269714) or (THAPSDRAFT_225) or (THAPSDRAFT_6114) or (THAPSDRAFT_35055) or (THAPSDRAFT_225 and THAPSDRAFT_32507).

sulfite oxidation III
- ATP + H+ + sulfate <-> adenosine 5'-phosphosulfate + diphosphate in the cytosol. ATP sulfurylase, encoded by (THAPSDRAFT_1326) or (THAPSDRAFT_269714) or (THAPSDRAFT_225) or (THAPSDRAFT_6114) or (THAPSDRAFT_35055) or (THAPSDRAFT_225 and THAPSDRAFT_32507).

assimilatory sulfate reduction II
- ATP + H+ + sulfate <-> adenosine 5'-phosphosulfate + diphosphate in the cytosol. ATP sulfurylase, encoded by (THAPSDRAFT_1326) or (THAPSDRAFT_269714) or (THAPSDRAFT_225) or (THAPSDRAFT_6114) or (THAPSDRAFT_35055) or (THAPSDRAFT_225 and THAPSDRAFT_32507).
- sulfite + 6 a reduced ferredoxin [iron-sulfur] cluster + 8 H+ -> hydrogen sulfide + 6 an oxidized ferredoxin [iron-sulfur] cluster + 3 H2O in the cytosol. SULFITE-REDUCTASE-FERREDOXIN-RXN, encoded by THAPSDRAFT_270365.

sulfite oxidation II
- adenosine 5'-phosphosulfate + phosphate -> sulfate + H+ + ADP in the cytosol. ADP:sulfate adenylyltransferase, encoded by THAPSDRAFT_263371.

sulfite oxidation IV
- sulfite + dioxygen + H2O -> hydrogen peroxide + sulfate in the cytosol. Sulfite:oxygen oxidoreductase, encoded by (THAPSDRAFT_263844) or (THAPSDRAFT_25299).

thiamine salvage II
- ATP + 5-(2-hydroxyethyl)-4-methylthiazole -> H+ + ADP + 4-methyl-5-(2-phosphooxyethyl)thiazole in the cytosol. ATP:4-methyl-5-(2-hydroxyethyl)-thiazole 2-phosphotransferase, encoded by THAPSDRAFT_31785.
- 4-methyl-5-(2-phosphooxyethyl)thiazole + 4-amino-2-methyl-5-(diphosphooxymethyl)pyrimidine + H+ -> thiamine phosphate + diphosphate in the cytosol. thiaminephosphate pyrophosphorylase thiamine phosphate synthase, encoded by (THAPSDRAFT_262963 and THAPSDRAFT_262964) or (THAPSDRAFT_10468).

thiamine diphosphate biosynthesis IV (eukaryotes)
- 4-methyl-5-(2-phosphooxyethyl)thiazole + 4-amino-2-methyl-5-(diphosphooxymethyl)pyrimidine + H+ -> thiamine phosphate + diphosphate in the cytosol. thiaminephosphate pyrophosphorylase thiamine phosphate synthase, encoded by (THAPSDRAFT_262963 and THAPSDRAFT_262964) or (THAPSDRAFT_10468).
- thiamine + ATP -> H+ + thiamine diphosphate + AMP in the cytosol. thiamin pyrophosphokinase, encoded by (THAPSDRAFT_262503) or (THAPSDRAFT_24671).

thiamine salvage III
- thiamine + ATP -> H+ + thiamine diphosphate + AMP in the cytosol. thiamin pyrophosphokinase, encoded by (THAPSDRAFT_262503) or (THAPSDRAFT_24671).

thiamine triphosphate metabolism
- H2O + thiamine triphosphate -> H+ + phosphate + thiamine diphosphate in the cytosol. Thiamin-triphosphate phosphohydrolase, encoded by THAPSDRAFT_5797.

acyl-CoA hydrolysis
- a 2,3,4-saturated fatty acyl CoA + H2O -> a 2,3,4-saturated fatty acid + CoA + H+ in the cytosol. THIOESTER-RXN, encoded by (THAPSDRAFT_11966 and THAPSDRAFT_10201 and THAPSDRAFT_8327) or (THAPSDRAFT_25042 and THAPSDRAFT_25022).

sulfur volatiles biosynthesis
- S-adenosyl-L-methionine + a thiol -> S-adenosyl-L-homocysteine + a methyl thioether + H+ in the cytosol. S-adenosyl-L-methionine:thiol S-methyltransferase, encoded by THAPS_23343.

thioredoxin pathway
- an oxidized thioredoxin + NADPH + H+ -> NADP+ + a reduced thioredoxin in the cytosol. thioredoxin reductase, encoded by (THAPSDRAFT_33417) or (THAPSDRAFT_19991 and THAPSDRAFT_270273) or (THAPSDRAFT_264663 and THAPSDRAFT_22657) or (THAPSDRAFT_270256) or (THAPSDRAFT_29789) or (THAPSDRAFT_269114) or (THAPSDRAFT_21446) or (THAPSDRAFT_40293) or (THAPSDRAFT_20916) or (THAPSDRAFT_270230) or (THAPSDRAFT_39754) or (THAPSDRAFT_41697) or (THAPSDRAFT_5600 and THAPSDRAFT_25128) or (THAPSDRAFT_25121 and THAPSDRAFT_263992) or (THAPS_23343) or (THAPSDRAFT_264111 and THAPSDRAFT_264663 and THAPSDRAFT_22657) or (THAPSDRAFT_261472).

thiosulfate disproportionation IV (rhodanese)
- thiosulfate + hydrogen cyanide -> 2 H+ + sulfite + thiocyanate in the cytosol. thiosulfate:cyanide sulfurtranserase, encoded by (THAPSDRAFT_7478 and THAPSDRAFT_10612) or (THAPSDRAFT_261602) or (THAPSDRAFT_35049) or (THAPSDRAFT_35049 and THAPSDRAFT_261602) or (THAPSDRAFT_36454).

L-threonine degradation V
- L-threonine -> 2-oxobutanoate + ammonium in the cytosol. threonine dehydratase, encoded by (THAPSDRAFT_25124) or (THAPSDRAFT_14147) or (THAPSDRAFT_21190) or (THAPSDRAFT_42074) or (THAPSDRAFT_262207) or (THAPSDRAFT_6299).

L-threonine degradation IV
- L-threonine <-> glycine + acetaldehyde in the cytosol. L-Threonine acetaldehyde-lyase, encoded by (THAPSDRAFT_33203) or (THAPSDRAFT_21620).

glycine biosynthesis IV
- L-threonine <-> glycine + acetaldehyde in the cytosol. L-Threonine acetaldehyde-lyase, encoded by (THAPSDRAFT_33203) or (THAPSDRAFT_21620).

pyrimidine deoxyribonucleosides degradation
- phosphate + thymidine <-> 2-deoxy-α-D-ribose 1-phosphate + thymine in the cytosol. pyrimidine-nucleoside phosphorylase, encoded by THAPSDRAFT_31001.
- 2'-deoxyuridine + phosphate <-> 2-deoxy-α-D-ribose 1-phosphate + uracil in the cytosol. pyrimidine-nucleoside phosphorylase, encoded by THAPSDRAFT_31001.

pyrimidine deoxyribonucleosides salvage
- a 5,10-methylenetetrahydrofolate + dUMP -> dTMP + a 7,8-dihydrofolate in the cytosol. possible thymidylate synthase, encoded by (THAPSDRAFT_42457) or (THAPSDRAFT_262514) or (THAPSDRAFT_261857) or (THAPS_13647) or (THAPS_16082 and THAPSDRAFT_30149 and THAPSDRAFT_15328) or (THAPSDRAFT_31256) or (THAPSDRAFT_264413).

hexaprenyl diphosphate biosynthesis
- (2E,6E)-farnesyl diphosphate + 3 3-methylbut-3-en-1-yl diphosphate -> all-trans-hexaprenyl diphosphate + 3 diphosphate in the cytosol. Hexaprenyl-pyrophosphate-synthase, encoded by THAPSDRAFT_40801 and THAPSDRAFT_31929.

trehalose biosynthesis I
- UDP-α-D-glucose + D-glucopyranose 6-phosphate -> α,α-trehalose 6-phosphate + UDP + H+ in the cytosol. trehalose-6-phosphate synthase, encoded by (THAPSDRAFT_261448 and THAPSDRAFT_31108) or (THAPSDRAFT_12729) or (THAPSDRAFT_9840) or (THAPSDRAFT_269792 and THAPSDRAFT_268316).
- α,α-trehalose 6-phosphate + H2O -> α,α-trehalose + phosphate in the cytosol. Trehalose-6-phosphate phosphohydrolase, encoded by (THAPSDRAFT_9840) or (THAPSDRAFT_12729) or (THAPSDRAFT_261448 and THAPSDRAFT_31108) or (THAPSDRAFT_269792 and THAPSDRAFT_268316).

trehalose biosynthesis III
- α,α-trehalose 6-phosphate + H2O -> α,α-trehalose + phosphate in the cytosol. Trehalose-6-phosphate phosphohydrolase, encoded by (THAPSDRAFT_9840) or (THAPSDRAFT_12729) or (THAPSDRAFT_261448 and THAPSDRAFT_31108) or (THAPSDRAFT_269792 and THAPSDRAFT_268316).

superpathway of hyoscyamine (atropine) and scopolamine biosynthesis
- tropine + NADP+ <-> tropinone + NADPH + H+ in the cytosol. pseudotropine:NADP+ 3-oxidoreductase, encoded by (THAPSDRAFT_30981) or (THAPS_35390 and THAPSDRAFT_30981).

tropane alkaloids biosynthesis
- tropine + NADP+ <-> tropinone + NADPH + H+ in the cytosol. pseudotropine:NADP+ 3-oxidoreductase, encoded by (THAPSDRAFT_30981) or (THAPS_35390 and THAPSDRAFT_30981).

calystegine biosynthesis
- H+ + NADPH + tropinone -> NADP+ + pseudotropine in the cytosol. pseudotropine:NADP+ 3-oxidoreductase, encoded by THAPSDRAFT_30981.

L-tryptophan degradation XIII (Stickland reaction)
- L-tryptophan + 2-oxoglutarate <-> (indol-3-yl)pyruvate + L-glutamate in the cytosol. aspartate aminotransferase, encoded by (THAPSDRAFT_31424) or (THAPSDRAFT_31394) or (THAPSDRAFT_2920) or (THAPSDRAFT_12030) or (THAPS_269248) or (THAPSDRAFT_bd878) or (THAPSDRAFT_34647) or (THAPS_269248 and THAPSDRAFT_31424).

L-tryptophan degradation IV (via indole-3-lactate)
- L-tryptophan + 2-oxoglutarate <-> (indol-3-yl)pyruvate + L-glutamate in the cytosol. aspartate aminotransferase, encoded by (THAPSDRAFT_31424) or (THAPSDRAFT_31394) or (THAPSDRAFT_2920) or (THAPSDRAFT_12030) or (THAPS_269248) or (THAPSDRAFT_bd878) or (THAPSDRAFT_34647) or (THAPS_269248 and THAPSDRAFT_31424).

indole-3-acetate biosynthesis VI (bacteria)
- L-tryptophan + 2-oxoglutarate <-> (indol-3-yl)pyruvate + L-glutamate in the cytosol. aspartate aminotransferase, encoded by (THAPSDRAFT_31424) or (THAPSDRAFT_31394) or (THAPSDRAFT_2920) or (THAPSDRAFT_12030) or (THAPS_269248) or (THAPSDRAFT_bd878) or (THAPSDRAFT_34647) or (THAPS_269248 and THAPSDRAFT_31424).

rosmarinic acid biosynthesis II
- L-tyrosine + a 5,6,7,8-tetrahydropteridine + dioxygen -> L-dopa + a 4a-hydroxytetrahydropteridine in the cytosol. L-tyrosine hydroxylase, encoded by THAPSDRAFT_bd415.

L-tyrosine degradation V (Stickland reaction)
- L-tyrosine + 2-oxoglutarate <-> 3-(4-hydroxyphenyl)pyruvate + L-glutamate in the cytosol. aspartate aminotransferase, encoded by (THAPS_269248 and THAPSDRAFT_31424) or (THAPSDRAFT_12030) or (THAPSDRAFT_268594) or (THAPSDRAFT_31424) or (THAPS_269248) or (THAPSDRAFT_26560) or (THAPSDRAFT_bd878) or (THAPSDRAFT_31394) or (THAPSDRAFT_34647) or (THAPSDRAFT_2920) or (THAPSDRAFT_33055 and THAPSDRAFT_260885 and THAPSDRAFT_6264).

atromentin biosynthesis
- L-tyrosine + 2-oxoglutarate <-> 3-(4-hydroxyphenyl)pyruvate + L-glutamate in the cytosol. aspartate aminotransferase, encoded by (THAPS_269248 and THAPSDRAFT_31424) or (THAPSDRAFT_12030) or (THAPSDRAFT_268594) or (THAPSDRAFT_31424) or (THAPS_269248) or (THAPSDRAFT_26560) or (THAPSDRAFT_bd878) or (THAPSDRAFT_31394) or (THAPSDRAFT_34647) or (THAPSDRAFT_2920) or (THAPSDRAFT_33055 and THAPSDRAFT_260885 and THAPSDRAFT_6264).

4-hydroxyphenylpyruvate biosynthesis
- L-tyrosine + 2-oxoglutarate <-> 3-(4-hydroxyphenyl)pyruvate + L-glutamate in the cytosol. aspartate aminotransferase, encoded by (THAPS_269248 and THAPSDRAFT_31424) or (THAPSDRAFT_12030) or (THAPSDRAFT_268594) or (THAPSDRAFT_31424) or (THAPS_269248) or (THAPSDRAFT_26560) or (THAPSDRAFT_bd878) or (THAPSDRAFT_31394) or (THAPSDRAFT_34647) or (THAPSDRAFT_2920) or (THAPSDRAFT_33055 and THAPSDRAFT_260885 and THAPSDRAFT_6264).

4-hydroxybenzoate biosynthesis I (eukaryotes)
- L-tyrosine + 2-oxoglutarate <-> 3-(4-hydroxyphenyl)pyruvate + L-glutamate in the cytosol. aspartate aminotransferase, encoded by (THAPS_269248 and THAPSDRAFT_31424) or (THAPSDRAFT_12030) or (THAPSDRAFT_268594) or (THAPSDRAFT_31424) or (THAPS_269248) or (THAPSDRAFT_26560) or (THAPSDRAFT_bd878) or (THAPSDRAFT_31394) or (THAPSDRAFT_34647) or (THAPSDRAFT_2920) or (THAPSDRAFT_33055 and THAPSDRAFT_260885 and THAPSDRAFT_6264).

L-tyrosine degradation II
- L-tyrosine + 2-oxoglutarate <-> 3-(4-hydroxyphenyl)pyruvate + L-glutamate in the cytosol. aspartate aminotransferase, encoded by (THAPS_269248 and THAPSDRAFT_31424) or (THAPSDRAFT_12030) or (THAPSDRAFT_268594) or (THAPSDRAFT_31424) or (THAPS_269248) or (THAPSDRAFT_26560) or (THAPSDRAFT_bd878) or (THAPSDRAFT_31394) or (THAPSDRAFT_34647) or (THAPSDRAFT_2920) or (THAPSDRAFT_33055 and THAPSDRAFT_260885 and THAPSDRAFT_6264).

L-tyrosine degradation IV (to 4-methylphenol)
- L-tyrosine + 2-oxoglutarate <-> 3-(4-hydroxyphenyl)pyruvate + L-glutamate in the cytosol. aspartate aminotransferase, encoded by (THAPS_269248 and THAPSDRAFT_31424) or (THAPSDRAFT_12030) or (THAPSDRAFT_268594) or (THAPSDRAFT_31424) or (THAPS_269248) or (THAPSDRAFT_26560) or (THAPSDRAFT_bd878) or (THAPSDRAFT_31394) or (THAPSDRAFT_34647) or (THAPSDRAFT_2920) or (THAPSDRAFT_33055 and THAPSDRAFT_260885 and THAPSDRAFT_6264).

Amaryllidacea alkaloids biosynthesis
- L-tyrosine + H+ -> tyramine + CO2 in the cytosol. L-Tyrosine carboxy-lyase, encoded by (THAPSDRAFT_264347) or (THAPSDRAFT_31358).

methanofuran biosynthesis
- L-tyrosine + H+ -> tyramine + CO2 in the cytosol. L-Tyrosine carboxy-lyase, encoded by (THAPSDRAFT_264347) or (THAPSDRAFT_31358).

octopamine biosynthesis
- L-tyrosine + H+ -> tyramine + CO2 in the cytosol. L-Tyrosine carboxy-lyase, encoded by (THAPSDRAFT_264347) or (THAPSDRAFT_31358).

UDP-beta-L-arabinose biosynthesis I (from UDP-alpha-D-xylose)
- UDP-β-L-arabinopyranose <-> UDP-α-D-xylose in the cytosol. UDP-L-arabinose 4-epimerase, encoded by (THAPS_35532) or (THAPSDRAFT_40675) or (THAPSDRAFT_40675 and THAPS_35532).

UDP-beta-L-rhamnose biosynthesis
- UDP-α-D-glucose -> UDP-4-dehydro-6-deoxy-α-D-glucose + H2O in the cytosol. UDPglucose 4,6-hydro-lyase, encoded by (THAPSDRAFT_41045) or (THAPSDRAFT_40788).

L-ascorbate biosynthesis V (euglena, D-galacturonate pathway)
- UDP-α-D-glucuronate <-> UDP-α-D-galacturonate in the cytosol. UDPglucuronate 4-epimerase, encoded by (THAPSDRAFT_8439 and THAPSDRAFT_29728) or (THAPSDRAFT_40675 and THAPS_35532) or (THAPSDRAFT_29728) or (THAPSDRAFT_8439).

UDP-alpha-D-galacturonate biosynthesis I (from UDP-D-glucuronate)
- UDP-α-D-glucuronate <-> UDP-α-D-galacturonate in the cytosol. UDPglucuronate 4-epimerase, encoded by (THAPSDRAFT_8439 and THAPSDRAFT_29728) or (THAPSDRAFT_40675 and THAPS_35532) or (THAPSDRAFT_29728) or (THAPSDRAFT_8439).

UDP-alpha-D-xylose biosynthesis
- UDP-α-D-glucuronate + H+ -> UDP-α-D-xylose + CO2 in the cytosol. UDP-D-glucuronate carboxy-lyase, encoded by (THAPSDRAFT_33316 and THAPSDRAFT_269320) or (THAPSDRAFT_263428).

UDP-alpha-D-galactose biosynthesis
- UDP-α-D-glucose <-> UDP-α-D-galactose in the cytosol. dual function enzyme: UDP-glucose 4-epimerase, encoded by (THAPS_35532) or (THAPSDRAFT_40675) or (THAPSDRAFT_40675 and THAPS_35532) or (THAPSDRAFT_41548).

colanic acid building blocks biosynthesis
- UDP-α-D-glucose <-> UDP-α-D-galactose in the cytosol. dual function enzyme: UDP-glucose 4-epimerase, encoded by (THAPS_35532) or (THAPSDRAFT_40675) or (THAPSDRAFT_40675 and THAPS_35532) or (THAPSDRAFT_41548).

UDP-N-acetylmuramoyl-pentapeptide biosynthesis I (meso-diaminopimelate containing)
- UDP-N-acetyl-α-D-glucosamine + phosphoenolpyruvate -> UDP-N-acetyl-α-D-glucosamine-enolpyruvate + phosphate in the cytosol. Phosphoenolpyruvate:UDP-N-acetyl-D-glucosamine, encoded by (THAPSDRAFT_972) or (THAPSDRAFT_17966).

UDP-N-acetylmuramoyl-pentapeptide biosynthesis III (meso-diaminopimelate containing)
- UDP-N-acetyl-α-D-glucosamine + phosphoenolpyruvate -> UDP-N-acetyl-α-D-glucosamine-enolpyruvate + phosphate in the cytosol. Phosphoenolpyruvate:UDP-N-acetyl-D-glucosamine, encoded by (THAPSDRAFT_972) or (THAPSDRAFT_17966).

UDP-N-acetylmuramoyl-pentapeptide biosynthesis II (lysine-containing)
- UDP-N-acetyl-α-D-glucosamine + phosphoenolpyruvate -> UDP-N-acetyl-α-D-glucosamine-enolpyruvate + phosphate in the cytosol. Phosphoenolpyruvate:UDP-N-acetyl-D-glucosamine, encoded by (THAPSDRAFT_972) or (THAPSDRAFT_17966).

teichuronic acid biosynthesis (B. subtilis 168)
- UDP-α-D-glucose + H2O + 2 NAD+ -> UDP-α-D-glucuronate + 2 NADH + 3 H+ in the cytosol. udp-d-glucose 6-dehydrogenase, encoded by (THAPSDRAFT_31317) or (THAPSDRAFT_42368).

UDP-alpha-D-glucuronate biosynthesis (from UDP-glucose)
- UDP-α-D-glucose + H2O + 2 NAD+ -> UDP-α-D-glucuronate + 2 NADH + 3 H+ in the cytosol. udp-d-glucose 6-dehydrogenase, encoded by (THAPSDRAFT_31317) or (THAPSDRAFT_42368).

pyrimidine nucleobases salvage I
- 5-phospho-α-D-ribose 1-diphosphate + uracil -> diphosphate + UMP in the cytosol. probable uracil phosphoribosyltransferase, encoded by (THAPSDRAFT_24488) or (THAPSDRAFT_32684) or (THAPSDRAFT_268695) or (THAPSDRAFT_41166).

urea degradation II
- 2 H+ + urea + H2O <-> 2 ammonium + CO2 in the cytosol. urease, urea, encoded by THAPSDRAFT_30193.

pyrimidine ribonucleosides degradation
- phosphate + uridine <-> α-D-ribose-1-phosphate + uracil in the cytosol. pyrimidine-nucleoside phosphorylase, encoded by THAPSDRAFT_31001.

xanthine and xanthosine salvage
- xanthosine + phosphate <-> xanthine + α-D-ribose-1-phosphate in the cytosol. probable purine-nucleoside phosphorylase, encoded by THAPSDRAFT_29547.
- xanthine + 5-phospho-α-D-ribose 1-diphosphate -> XMP + diphosphate in the cytosol. xanthine phosphoribosyltransferase, encoded by THAPSDRAFT_269004.

D-arabitol degradation
- D-xylulose + ATP -> H+ + D-xylulose 5-phosphate + ADP in the cytosol. ATP:D-xylulose 5-phosphotransferase, encoded by THAPSDRAFT_260789.

D-xylose degradation I
- D-xylulose + ATP -> H+ + D-xylulose 5-phosphate + ADP in the cytosol. ATP:D-xylulose 5-phosphotransferase, encoded by THAPSDRAFT_260789.